kegg_model (ArnaudBelcour/kegg2bipartitegraph): Reactions with no subsystem (part 9 of 20)
Organism: an organism or community that the file does not name
4237 reactions and 851 genes.

- S-Adenosyl-L-methionine + 3-O-Phospho-alpha-D-Man-(1->2)-alpha-D-Man-(1->2)-[alpha-D-Man-(1->3)-alpha-D-Man-(1->3)-alpha-D-Man-(1->2)-alpha-D-Man-(1->2)]n-alpha-D-Man-(1->3)-alpha-D-Man-(1->3)-alpha-D-Man-(1->3)-alpha-D-GlcNAc-diphospho-ditrans,octacis-undecaprenol => S-Adenosyl-L-homocysteine + 3-O-Methylphospho-alpha-D-Man-(1->2)-alpha-D-Man-(1->2)-[alpha-D-Man-(1->3)-alpha-D-Man-(1->3)-alpha-D-Man-(1->2)-alpha-D-Man-(1->2)]n-alpha-D-Man-(1->3)-alpha-D-Man-(1->3)-alpha-D-Man-(1->3)-alpha-D-GlcNAc-diphospho-ditrans,octacis-undecaprenol in the cytosol. S-adenosyl-L-methionine:3-O-phospho-alpha-D-Man-(1->2)-alpha-D-Man-(1->2)-alpha-D-Man-(1->3)-alpha-D-Man-(1->3)-[alpha-D-Man-(1->2)-alpha-D-Man-(1->2)-alpha-D-Man-(1->3)-alpha-D-Man-(1->3)]n-alpha-D-Man-(1->3)-alpha-D-Man-(1->3)-alpha-D-GlcNAc-alpha-diphospho-ditrans,octacis-undecaprenol 3-phospho-methyltransferase, encoded by K18827.
- GDP-mannose + 2-O-(alpha-D-Mannosyl)-1-phosphatidyl-1D-myo-inositol => GDP + 2,6-Di-O-alpha-D-mannosyl-1-phosphatidyl-1D-myo-inositol in the cytosol. GDP-alpha-D-mannose:2-O-alpha-D-mannosyl-1-phosphatidyl-1D-myo-inositol 6-alpha-D-mannosyltransferase (configuration-retaining), encoded by K13668.
- GDP-mannose + Heteroglycan => GDP + 2-alpha-D-Mannosylheteroglycan in the cytosol. GDP-mannose:heteroglycan 2-alpha-D-mannosyltransferase, no gene assigned.
- GDP-mannose + Very-long-chain inositol phospho-(2'R)-2'-hydroxyphytoceramide => Very-long-chain mannosylinositol phospho-(2'R)-2'-hydroxyphytoceramide + GDP in the cytosol. GDP-alpha-D-mannose:inositol phospho-(2'R)-2'-hydroxyphytoceramide mannosyltransferase, no gene assigned.
- GDP-mannose + Bis(myo-inositol) 1,3'-phosphate => GDP + 2-O-(beta-D-Mannosyl)-bis(myo-inositol) 1,3'-phosphate in the cytosol. GDP-alpha-D-mannose:bis(myo-inositol)-1,3'-phosphate 2-beta-D-mannosyltransferase, no gene assigned.
- GDP-mannose + 2-O-(beta-D-Mannosyl)-bis(myo-inositol) 1,3'-phosphate => GDP + 2-O-(beta-D-Mannosyl-(1->2)-beta-D-mannosyl)-bis(myo-inositol) 1,3'-phosphate in the cytosol. GDP-alpha-D-mannose:2-O-(beta-D-mannosyl)-bis(myo-inositol) 1,3'-phosphate 2-beta-D-mannosyltransferase, no gene assigned.
- GDP-mannose + Queuosine in tRNA(Asp) => GDP + O-4''-alpha-D-Mannosylqueuosine in tRNA(Asp) in the cytosol. GDP-alpha-D-mannose:queuosine in tRNA(Asp) O-4''-alpha-D-mannosyltransferase (configuration-retaining), no gene assigned.
- GDP-mannose + N-Acetyl-D-glucosaminyldiphosphoundecaprenol => GDP + alpha-D-Mannosyl-(1->3)-N-acetyl-alpha-D-glucosaminyl-diphospho-ditrans,octacis-undecaprenol in the cytosol. GDP-alpha-D-mannose:N-acetyl-alpha-D-glucosaminyl-diphospho-ditrans,octacis-undecaprenol 3-alpha-mannosyltransferase (configuration-retaining), no gene assigned.
- 2 GDP-mannose + alpha-D-Mannosyl-(1->3)-N-acetyl-alpha-D-glucosaminyl-diphospho-ditrans,octacis-undecaprenol => 2 GDP + alpha-D-Mannosyl-(1->3)-alpha-D-mannosyl-(1->3)-alpha-D-mannosyl-(1->3)-N-acetyl-alpha-D-glucosaminyl-diphospho-ditrans,octacis-undecaprenol in the cytosol. GDP-alpha-D-mannose:alpha-D-mannosyl-(1->3)-N-acetyl-alpha-D-glucosaminyl-diphospho-ditrans,octacis-undecaprenol 3-alpha-mannosyltransferase (configuration-retaining), no gene assigned.
- 2 GDP-mannose + Bis(myo-inositol) 1,3'-phosphate => 2 GDP + 2-O-(beta-D-Mannosyl-(1->2)-beta-D-mannosyl)-bis(myo-inositol) 1,3'-phosphate in the cytosol. GDP-alpha-D-mannose:bis(myo-inositol)-1,3'-phosphate 2-beta-D-mannosyltransferase, encoded by K23395.
- alpha-L-Rhamnosyl-(1->3)-alpha-D-galactosyl-diphosphoundecaprenol + GDP-mannose => alpha-D-Mannosyl-(1->4)-alpha-L-rhamnosyl-(1->3)-alpha-D-galactosyl-diphosphoundecaprenol + GDP in the cytosol. GDP-D-mannose:alpha-L-rhamnosyl-(1->3)-alpha-D-galactosyl-diphosphoundecaprenol D-mannosyltransferase, no gene assigned.
- CDP-abequose + alpha-D-Mannosyl-(1->4)-alpha-L-rhamnosyl-(1->3)-alpha-D-galactosyl-diphosphoundecaprenol => CDP + alpha-D-Abequosyl-(1->3)-alpha-D-mannosyl-(1->4)-alpha-L-rhamnosyl-(1->3)-alpha-D-galactosyl-diphosphoundecaprenol in the cytosol. CDPabequose:D-mannosyl-L-rhamnosyl-D-galactose-1-diphospholipid D-abequosyltransferase, no gene assigned.
- GDP-mannose + 1-Phosphatidyl-D-myo-inositol => GDP + 2-O-(alpha-D-Mannosyl)-1-phosphatidyl-1D-myo-inositol in the cytosol. GDP-alpha-D-mannose:1-phosphatidyl-1D-myo-inositol 2-alpha-D-mannosyltransferase (configuration-retaining), encoded by K08256.
- GDP-mannose + Heteroglycan => GDP + 3-alpha-D-Mannosylheteroglycan in the cytosol. GDP-mannose:heteroglycan 3-alpha-D-mannosyltransferase, no gene assigned.
- GDP-mannose + di-trans,poly-cis-Undecaprenyl phosphate => GDP + D-Mannosyl-1-phosphoundecaprenol in the cytosol. GDP-mannose:undecaprenyl-phosphate D-mannosyltransferase, no gene assigned.
- GDP-mannose + 1,2-beta-Oligomannan => GDP + 1,2-beta-Oligomannan in the cytosol. DP-alpha-D-mannose:(1->2)-beta-D-mannan mannosyltransferase (configuration-inverting), no gene assigned.
- 1,2-beta-Oligomannan + Orthophosphate => 1,2-beta-Oligomannan + D-Mannose 1-phosphate in the cytosol. (1->2)-beta-D-mannan:phosphate beta-D-mannosyltransferase (conformation-inverting), encoded by K20885.
- GDP-mannose + D-Glc-beta-(1->4)-Glc-alpha-1-diphospho-ditrans,octacis-undecaprenol => GDP + D-Man-alpha-(1->3)-D-Glc-beta-(1->4)-D-Glc-alpha-1-diphospho-ditrans,octacis-undecaprenol in the cytosol. GDP-mannose:D-Glc-beta-(1->4)-Glc-alpha-1-diphospho-ditrans,octacis-undecaprenol 3-alpha-mannosyltransferase, encoded by K13657.
- UDP-glucuronate + D-Man-alpha-(1->3)-D-Glc-beta-(1->4)-D-Glc-alpha-1-diphospho-ditrans,octacis-undecaprenol => UDP + D-GlcA-beta-(1->2)-D-Man-alpha-(1->3)-D-Glc-beta-(1->4)-D-Glc-alpha-1-diphospho-ditrans,octacis-undecaprenol in the cytosol. UDP-glucuronate:D-Man-alpha-(1->3)-D-Glc-beta-(1->4)-D-Glc-alpha-1-diphospho-ditrans,octacis-undecaprenol beta-1,2-glucuronyltransferase, encoded by K13659.
- GDP-mannose + D-GlcA-beta-(1->2)-D-Man-alpha-(1->3)-D-Glc-beta-(1->4)-D-Glc-alpha-1-diphospho-ditrans,octacis-undecaprenol => GDP + D-Man-beta-(1->4)-GlcA-beta-(1->2)-D-Man-alpha-(1->3)-D-Glc-beta-(1->4)-D-Glc-alpha-1-diphospho-ditrans,octacis-undecaprenol in the cytosol. GDP-mannose:GlcA-beta-(1->2)-D-Man-alpha-(1->3)-D-Glc-beta-(1->4)-D-Glc-alpha-1-diphospho-ditrans,octacis-undecaprenol 4-beta-mannosyltransferase, encoded by K13658.
- GDP-mannose + Phosphomannan => GMP + Phosphomannan mannosephosphate in the cytosol. GDPmannose:phosphomannan mannosephosphotransferase, no gene assigned.
- Dimethylsulfonioacetate + L-Homocysteine => S-Methylthioglycolate + L-Methionine + H+ in the cytosol. dimethylsulfonioacetate:L-homocysteine S-methyltransferase, no gene assigned.
- 2,4-Dichloro-2,5-dihydro-5-oxofuran-2-acetate => 2,4-Dichloro-cis,cis-muconate in the cytosol. 2,4-dichloro-2,5-dihydro-5-oxofuran-2-acetate lyase (decyclizing), no gene assigned.
- 3'-Phosphoadenylyl sulfate + UDP-N-acetyl-D-galactosamine 4-sulfate => Adenosine 3',5'-bisphosphate + UDP-N-acetyl-D-galactosamine 4,6-bissulfate in the cytosol. 3'-phosphoadenylylsulfate:UDP-N-acetyl-D-galactosamine-4-sulfate 6-sulfotransferase, no gene assigned.
- (2R)-2-Hydroxy-long-chain fatty acyl-CoA => Long-chain fatty aldehyde + Formyl-CoA in the cytosol. R12800, no gene assigned.
- L-Carnitinamide + H2O => L-Carnitine + Ammonia + H+ in the cytosol. L-carnitinamide amidohydrolase, no gene assigned.
- ATP + L-Carnitine + CoA => AMP + Diphosphate + L-Carnitinyl-CoA in the cytosol. L-carnitine:CoA ligase (AMP-forming), encoded by K02182.
- L-Carnitine + NADH + H+ + Oxygen => (3R)-3-Hydroxy-4-oxobutanoate + Trimethylamine + NAD+ + H2O in the cytosol. L-carnitine,NADH:oxygen oxidoreductase (trimethylamine-forming), no gene assigned.
- 4-Trimethylammoniobutanoyl-CoA + L-Carnitine => 4-Trimethylammoniobutanoate + L-Carnitinyl-CoA in the cytosol. 4-trimethylammoniobutanoyl-CoA:L-carnitine CoA-transferase, encoded by K08298.
- Octanoyl-CoA + L-Carnitine => CoA + L-Octanoylcarnitine in the cytosol. octanoyl-CoA:L-carnitine O-octanoyltransferase, no gene assigned.
- L-Carnitine + NADPH + H+ + Oxygen => (3R)-3-Hydroxy-4-oxobutanoate + Trimethylamine + NADP+ + H2O in the cytosol. L-carnitine,NADPH:oxygen oxidoreductase (trimethylamine-forming), no gene assigned.
- 1,6-Dihydro-beta-NAD + H+ + Oxygen => NAD+ + Hydrogen peroxide in the cytosol. 1,6-dihydro-beta-NAD:oxygen oxidoreductase (H2O2-forming), no gene assigned.
- Geranyl diphosphate => (-)-Sabinene + Diphosphate in the cytosol. geranyl-diphosphate diphosphate-lyase [cyclizing, (-)-sabinene-forming], no gene assigned.
- Epimelibiose + H2O => D-Mannose + D-Galactose in the cytosol. Epimelibiose galactohydrolase, no gene assigned.
- Nonane-4,6-dione + H2O => Pentan-2-one + Butanoic acid in the cytosol. nonane-4,6-dione acylhydrolase, no gene assigned.
- Butanoic acid + NAD+ => 2-Butenoate + NADH + H+ in the cytosol. butanoate:NAD+ delta2-oxidoreductase, no gene assigned.
- cis-Stilbene oxide + H2O => (+)-(1R,2R)-1,2-Diphenylethane-1,2-diol in the cytosol. cis-stilbene-oxide hydrolase, no gene assigned.
- beta-D-Mannosyl-1,4-N-acetyl-D-glucosamine + Orthophosphate => N-Acetyl-D-glucosamine + D-Mannose 1-phosphate in the cytosol. 4-O-beta-D-mannopyranosyl-N-acetyl-D-glucosamine:phosphate alpha-D-mannosyltransferase, encoded by K18785.
- Hydroxy-dihydrocinnamate + NAD+ => Hydroxy-trans-cinnamate + NADH + H+ in the cytosol. hydroxycinnamate:NAD+ oxidoreductase (hydroxy-trans-cinnamate-forming), no gene assigned.
- Poly[(1->4)-beta-D-glucuronosyl-(1->4)-N-acetyl-alpha-D-glucosaminyl] + H2O => Heparosan D-glucuronate + Acetate in the cytosol. poly[(1->4)-beta-D-glucuronosyl-(1->4)-N-acetyl-alpha-D-glucosaminyl] amidohydrolase, encoded by K02576 or K02577 or K02578 or K02579.
- 3'-Phosphoadenylyl sulfate + Heparosan D-glucuronate => Adenosine 3',5'-bisphosphate + Heparosan-N-sulfate D-glucuronate in the cytosol. 3'-phosphoadenylyl-sulfate:heparosan-D-glucuronate N-sulfonotransferase, encoded by K02576 or K02577 or K02578 or K02579.
- Heparosan-N-sulfate D-glucuronate => Heparosan-N-sulfate L-iduronate in the cytosol. heparosan-N-sulfate-D-glucuronate glucurono-5-epimerase;, encoded by K01793.
- [Glycogen-synthase D] + H2O => [Glycogen-synthase I] + Orthophosphate in the cytosol. [glycogen-synthase D] phosphohydrolase, no gene assigned.
- all-trans-Octaprenyl diphosphate + 4-Hydroxybenzoate => 3-Octaprenyl-4-hydroxybenzoate + Diphosphate in the cytosol. all-trans-octaprenyl-diphosphate:4-hydroxybenzoate 3-octaprenyltransferase, encoded by K03179.
- 3-Octaprenyl-4-hydroxybenzoate => 2-Octaprenylphenol + CO2 in the cytosol. 3-octaprenyl-4-hydroxybenzoate carboxy-lyase, encoded by K03182 or K03186.
- 2-Octaprenylphenol + Oxygen + NADPH + H+ => 2-Octaprenyl-6-hydroxyphenol + NADP+ + H2O in the cytosol. rxn03394, encoded by K18800.
- 2-Octaprenyl-6-hydroxyphenol + S-Adenosyl-L-methionine => 2-Octaprenyl-6-methoxyphenol + S-Adenosyl-L-homocysteine in the cytosol. S-adenosyl-L-methionine:3-(all-trans-octaprenyl)benzene-1,2-diol 2-O-methyltransferase, encoded by K00568.
- trans,trans-Farnesyl diphosphate => 2-cis,6-trans-Farnesyl diphosphate in the cytosol. 2-trans,6-trans-farnesyl-diphosphate 2-cis-trans-isomerase, no gene assigned.
- 2-cis,6-trans-Farnesyl diphosphate => (+)-2-epi-Prezizaene + Diphosphate in the cytosol. (2Z,6E)-farnesyl-diphosphate diphosphate-lyase (cyclizing, (+)-2-epi-prezizaene-forming), no gene assigned.
- 2-cis,6-trans-Farnesyl diphosphate => (-)-gamma-Cadinene + Diphosphate in the cytosol. (2Z,6E)-farnesyl-diphosphate diphosphate-lyase [(-)-gamma-cadinene-forming], no gene assigned.
- 2-cis,6-trans-Farnesyl diphosphate => (-)-alpha-Cedrene + Diphosphate in the cytosol. (2Z,6E)-farnesyl-diphosphate diphosphate-lyase (cyclizing, (-)-alpha-cedrene-forming), no gene assigned.
- 4 Manganese(2+) + Oxygen + 4 H+ => 4 Manganese(3+) + 2 H2O in the cytosol. R11881, no gene assigned.
- 4 Manganese(3+) + Oxygen + 6 H2O => 4 Mn(IV)O2 + 2 H+ in the cytosol. R11882, no gene assigned.
- ATP + beta-Adrenergic receptor => ADP + Phospho-beta-adrenergic receptor in the cytosol. ATP:beta-adrenergic-receptor phosphotransferase, no gene assigned.
- alpha-NADPH + H+ + Oxygen => NADP+ + Hydrogen peroxide in the cytosol. NADPH:oxygen oxidoreductase (H2O2-forming, epimerising), no gene assigned.
- ATP + Erythritol => ADP + D-Erythritol 4-phosphate in the cytosol. ATP:erythritol 4-phosphotransferase, no gene assigned.
- 7,4'-Dihydroxyflavone + 2 NADPH + 2 H+ + Oxygen => 2,7,4'-Trihydroxyisoflavanone + 2 NADP+ + H2O in the cytosol. 7,4'-dihydroxyflavone,NADPH:oxygen oxidoreductase, no gene assigned.
- D-Altritol + NAD+ => D-Tagatose + NADH + H+ in the cytosol. D-altritol:NAD+ 5-oxidoreductase, no gene assigned.
- D-Tagatose => D-Sorbose in the cytosol. D-tagatose 3-epimerase, encoded by K18910.
- => Tetracenomycin F2 + 2 H2O in the cytosol. malonyl-CoA:acetate malonyltransferase (tetracenomycin-F2-forming), encoded by K05551 or K05552 or K05553 or K15886.
- 6-Phospho-beta-D-galactoside + H2O => Alcohol + D-Galactose 6-phosphate in the cytosol. 6-phospho-beta-D-galactoside 6-phosphogalactohydrolase, no gene assigned.
- 9(S)-HPODE => Colneleate + H2O in the cytosol. (8E)-9-[(1E,3E)-nona-1,3-dien-1-yloxy]non-8-enoate synthase, no gene assigned.
- Pterin + H2O => 2,4-Dihydroxypteridine + Ammonia in the cytosol. 2-amino-4-hydroxypteridine aminohydrolase, no gene assigned.
- 6-Chloropyridine-2,3,5-triol + FADH2 + Oxygen => 3,6-Dihydroxypyridine-2,5-dione + Cl- + FAD + H2O in the cytosol. 6-chloropyridine-2,3,5-triol,FADH2:oxygen oxidoreductase (dechlorinating), no gene assigned.
- 6-Sulfo-beta-D-quinovose => 6-Sulfo-D-rhamnose in the cytosol. 6-deoxy-6-sulfo-D-glucopyranose isomerase (2-epimerizing);, encoded by K18479.
- 1,2-Dihydrosantonin + NAD+ => alpha-Santonin + NADH + H+ in the cytosol. 1,2-dihydrosantonin:NAD+ 1,2-oxidoreductase, no gene assigned.
- N-Benzylformamide + H2O => Formate + Benzylamine in the cytosol. N-benzylformamide amidohydrolase, no gene assigned.
- (R)-Acetoin + NADP+ => Diacetyl + NADPH + H+ in the cytosol. (R)-Acetoin:NAD+ oxidoreductase, no gene assigned.
- 4-Ethylphenol + NAD+ => 4-Hydroxystyrene + NADH + H+ in the cytosol. 4-ethylphenol:NAD+ 7-oxidoreductase, no gene assigned.
- S-Adenosyl-L-methionine + 4-Hydroxystyrene => S-Adenosyl-L-homocysteine + 4-Vinylanisole in the cytosol. 4-vinylphenol O-methyltransferase, no gene assigned.
- 4-Hydroxystyrene + Oxygen => 4-Hydroxybenzaldehyde + Formaldehyde in the cytosol. 4-vinylphenol:oxygen oxidoreductase, no gene assigned.
- Phthalylamide + H2O => Phthalate + Amine in the cytosol. phthalyl-amide amidohydrolase, no gene assigned.
- S-Adenosyl-L-methionine + Amine => S-Adenosyl-L-homocysteine + Methylated amine in the cytosol. S-adenosyl-L-methionine:amine N-methyltransferase, no gene assigned.
- 3'-Phosphoadenylyl sulfate + Amine => Adenosine 3',5'-bisphosphate + Sulfamate in the cytosol. 3'-phosphoadenylylsulfate:amine N-sulfotransferase, no gene assigned.
- 2-Hydroxy-3-methyl-fatty-acyl-CoA => 2-Methyl-branched fatty aldehyde + Formyl-CoA in the cytosol. 2-hydroxy-3-methyl fatty-CoA formyl-CoA lyase (2-methyl branched fatty aldehyde-forming), no gene assigned.
- 1'-Hydroxytorulene => Deinoxanthin in the cytosol. rxn07652, no gene assigned.
- L-Lysyl-tRNA + Phosphatidylglycerol => tRNA(Lys) + 3-O-L-Lysyl-1-O-phosphatidylglycerol in the cytosol. L-lysyl-tRNA(Lys):phosphatidylglycerol 3-O-lysyltransferase, no gene assigned.
- all-trans-Pentaprenyl diphosphate => (2E)-alpha-Cericerene + Diphosphate in the cytosol. geranylfarneyl-diphosphate diphosphate-lyase (cyclizing, (2E)-alpha-cericerene-forming), no gene assigned.
- trans,trans-Farnesyl diphosphate + H2O => (+)-Epicubenol + Diphosphate in the cytosol. (2E,6E)-farnesyl-diphosphate diphosphate-lyase [(+)-epicubenol-forming], no gene assigned.
- (S)-Mandelate + NAD+ => alpha-Oxo-benzeneacetic acid + NADH + H+ in the cytosol. rxn02689, no gene assigned.
- Mannobiose + H2O => 2 D-Mannose in the cytosol. alpha-1,6-mannobiose alpha-D-mannohydrolase, no gene assigned.
- (6R)-6beta-Hydroxy-1,4,5,6-tetrahydronicotinamide-adenine dinucleotide => (6S)-6beta-Hydroxy-1,4,5,6-tetrahydronicotinamide-adenine dinucleotide in the cytosol. (6R)-6beta-hydroxy-1,4,5,6-tetrahydronicotinamide-adenine-dinucleotide 6-epimerase, no gene assigned.
- ADP + (6S)-6beta-Hydroxy-1,4,5,6-tetrahydronicotinamide-adenine dinucleotide => AMP + Orthophosphate + NADH in the cytosol. (6S)-6beta-hydroxy-1,4,5,6-tetrahydronicotinamide-adenine-dinucleotide hydro-lyase (ADP-hydrolysing; NADH-forming), no gene assigned.
- ATP + (6S)-6beta-Hydroxy-1,4,5,6-tetrahydronicotinamide-adenine dinucleotide => ADP + Orthophosphate + NADH in the cytosol. (6S)-6beta-hydroxy-1,4,5,6-tetrahydronicotinamide-adenine dinucleotide hydro-lyase (ATP-hydrolysing, NADH-forming), no gene assigned.
- L-Idonate + NAD+ => 5-Dehydro-D-gluconate + NADH + H+ in the cytosol. L-idonate:NAD oxidoreductase, no gene assigned.
- 5-Dehydro-D-gluconate + NADP+ => 2,5-Didehydro-D-gluconate + NADPH + H+ in the cytosol. 5-dehydro-D-gluconate:NADP+ 2-oxidoreductase, no gene assigned.
- Juvenile hormone I + H2O => Juvenile hormone I acid + Methanol in the cytosol. methyl-(2E,6E,10R,11S)-10,11-epoxy-7-ethyl-3,11-dimethyl-2,6-tridecadienoate acylhydrolase, no gene assigned.
- Isolithocholate + NAD+ => 3-Oxo-5beta-cholanate + NADH + H+ in the cytosol. isolithocholate:NAD+ 3-oxidoreductase, no gene assigned.
- (R,R)-Tartaric acid => D-Glycerate + CO2 in the cytosol. (R,R)-tartrate carboxy-lyase (D-glycerate-forming), encoded by K07246.
- ADP + Thymidine => AMP + dTMP in the cytosol. ADP:thymidine 5'-phosphotransferase, no gene assigned.
- UDP-N-acetyl-alpha-D-glucosamine + beta-D-Mannosyl-R => UDP + 4-(N-Acetyl-beta-D-glucosaminyl)-beta-D-mannosyl-R in the cytosol. UDP-N-acetyl-D-glucosamine:beta-D-mannosyl-glycoprotein 4-beta-N-acetyl-D-glucosaminyltransferase, no gene assigned.
- N-Acetyl-alpha-D-glucosamine + NAD+ + H2O => N-Acetyl-D-glucosaminate + NADH + H+ in the cytosol. N-acetyl-D-glucosamine:NAD+ 1-oxidoreductase, no gene assigned.
- [Glycine cleavage system H]-N6-octanoyl-L-lysine + Lipoyl-carrier protein E2 => Glycine cleavage system H + [Lipoyl-carrier protein E2]-N6-octanoyl-L-lysine in the cytosol. R12425, no gene assigned.
- C23109 + Oxygen => Demethylsulochrin in the cytosol. questin hydroquinone:oxygen 10,4a-oxidoreductase (ring-opening), no gene assigned.
- Plastoquinol-9 + 2 Oxidized plastocyanin + 2 H+ => Plastoquinone-9 + 2 Reduced plastocyanin + 4 H+ in the cytosol. plastoquinol:oxidized-plastocyanin oxidoreductase, encoded by K02636.
- CMP-N-acetylneuraminate + GT1a => CMP + GQ1b in the cytosol. R05995, no gene assigned.
- Monocarboxylic acid amide + H2O => Carboxylate + Ammonia in the cytosol. monocarboxylic acid amide amidohydrolase, encoded by K01426.
- (R)-10-Hydroxystearate => (9Z)-Octadecenoic acid + H2O in the cytosol. (R)-10-hydroxystearate 10-hydro-lyase, no gene assigned.
- (9Z)-Octadecenoic acid + Oxygen => (8E,10S)-10-Hydroperoxyoctadeca-8-enoate in the cytosol. oleate:oxygen (10S)-oxidoreductase, no gene assigned.
- Pheophorbide a + H2O => C-13(2)-Carboxypyropheophorbide a + Methanol in the cytosol. pheophorbide-a hydrolase, no gene assigned.
- C-13(2)-Carboxypyropheophorbide a => Pyropheophorbide a + CO2 in the cytosol. R08976, no gene assigned.
- Oxaloacetate 4-methyl ester + H2O => Oxaloacetate + Methanol in the cytosol. oxaloacetate-4-methyl-ester oxaloacetohydrolase, no gene assigned.
- UDP-glucose + Sarsasapogenin => UDP + Asparagoside A in the cytosol. UDPglucose:(25S)-5beta-spirostan-3beta-ol 3-O-beta-glucosyltransferase, no gene assigned.
- GTP + RNA 3'-terminal-phosphate => GMP + Diphosphate + RNA terminal-2',3'-cyclic-phosphate in the cytosol. RNA-3'-phosphate:RNA ligase (cyclizing, GMP-forming), no gene assigned.
- RNA terminal-2',3'-cyclic-phosphate + H2O => RNA 2'-terminal-phosphate in the cytosol. (ribonucleotide)n-2',3'-cyclic phosphate 3'-nucleotidohydrolase, encoded by K01975.
- (S)-Malate + Oxygen => Oxaloacetate + Hydrogen peroxide in the cytosol. (S)-malate:oxygen oxidoreductase, encoded by K00116.
- ATP + L-beta-Phenylalanine => Diphosphate + [(3R)-beta-Phenylalanyl]adenylate in the cytosol. R13497, no gene assigned.
- [(3R)-beta-Phenylalanyl]adenylate + CoA => AMP + beta-Phenylalanoyl-CoA in the cytosol. R13498, no gene assigned.
- N-Benzoyl-D-arginine-4-nitroanilide + H2O => N-Benzoyl-D-arginine + 4-Nitroaniline in the cytosol. N-benzoyl-D-arginine-4-nitroanilide amidohydrolase, no gene assigned.
- Dihydrochelirubine + NAD+ => Chelirubine + NADH + H+ in the cytosol. dihydrochelirubine:NAD+ oxidoreductase, no gene assigned.
- 2-Amino-4-chloro-4-pentenoic acid + H2O => 2-Hydroxy-2,4-pentadienoate + Cl- + Ammonia in the cytosol. L-2-amino-4-chloropent-4-enoate chloride-lyase (deaminating), no gene assigned.
- (S)-Lactate + Oxygen => Pyruvate + Hydrogen peroxide in the cytosol. (S)-lactate:oxygen 2-oxidoreductase, no gene assigned.
- Serine => Pyruvate + Ammonia in the cytosol. serine ammonia-lyase (pyruvate-forming), no gene assigned.
- 3-Acylpyruvate + H2O => Carboxylate + Pyruvate in the cytosol. 3-acylpyruvate acylhydrolase, no gene assigned.
- Glycodeoxycholate + H2O => Deoxycholic acid + Glycine in the cytosol. glycodeoxycholate amidohydrolase, encoded by K01442.
- 1'-Carboxy-chondrochloren A + FAD => Chondrochloren A + CO2 + FADH2 in the cytosol. 1'-carboxy-chondrochloren carboxy-lyase, no gene assigned.
- (9S,10S)-10-Hydroxy-9-(phosphonooxy)octadecanoate + H2O => (9S,10S)-9,10-Dihydroxyoctadecanoate + Orthophosphate in the cytosol. (9S,10S)-10-hydroxy-9-(phosphonooxy)octadecanoate phosphohydrolase, no gene assigned.
- Tetrathionate + H2O => Sulfate + Disulfanidesulfonate in the cytosol. R13686, no gene assigned.
- Disulfanidesulfonate => Thiosulfate + Sulfur + H+ in the cytosol. R13687, no gene assigned.
- (Rib-ol)1 (*)2 (P)1 + UDP-D-glucose => (Glc)1 (Rib-ol)1 (*)2 (P)1 + UDP in the cytosol. UDP-glucose:poly(ribitol-phosphate) beta-D-glucosyltransferase, encoded by K22709.
- (-)-endo-Fenchol + NAD+ => (1S,4R)-(+)-Fenchone + NADH + H+ in the cytosol. (-)-endo-fenchol:NAD+ oxidoreductase, no gene assigned.
- Nucleoside 3',5'-bisphosphate + H2O => Nucleoside 5'-phosphate + Orthophosphate in the cytosol. nucleoside-3',5'-bisphosphate 3'-phosphohydrolase, encoded by K07053.
- Copal-8-ol diphosphate => Manoyl oxide + Diphosphate in the cytosol. (13E)-8alpha-hydroxylabd-13-en-15-yl-diphosphate diphosphate-lyase (manoyl-oxide-forming);, no gene assigned.
- Phorbol 12,13-dibutanoate + H2O => Phorbol 13-butanoate + Butanoic acid in the cytosol. 12,13-diacylphorbate 12-acylhydrolase, no gene assigned.
- 1,2,3-Trihydroxybenzene + Oxygen => gamma-Oxalocrotonate in the cytosol. 1,2,3-trihydroxybenzene:oxygen 1,2-oxidoreductase (decyclizing), no gene assigned.
- 4-Nitrophenyl-3-ketovalidamine => 4-Nitroaniline + 5-D-(5/6)-5-C-(Hydroxymethyl)-2,6-dihydroxycyclohex-2-en-1-one in the cytosol. 4-nitrophenyl-3-ketovalidamine 4-nitroaniline-lyase, no gene assigned.
- 3'-Phosphoadenylyl sulfate + Desulfo-A47934 => Adenosine 3',5'-bisphosphate + A47934 in the cytosol. 3'-phosphoadenylyl-sulfate:desulfo-A47934 sulfotransferase, no gene assigned.
- 3-Hydroxy-2-methylpropanoyl-CoA + H2O => 3-Hydroxy-2-methylpropanoate + CoA in the cytosol. 3-hydroxy-2-methylpropanoyl-CoA hydrolase, no gene assigned.
- 3-Hydroxy-2-methylpropanoate + NAD+ => 2-Methyl-3-oxopropanoate + NADH + H+ in the cytosol. 3-hydroxy-2-methylpropanoate:NAD+ oxidoreductase, no gene assigned.
- Secondary alcohol + Oxygen => Ketone + Hydrogen peroxide in the cytosol. secondary-alcohol:oxygen oxidoreductase, no gene assigned.
- Geranyl diphosphate => Tricyclene + Diphosphate in the cytosol. geranyl-diphosphate diphosphate-lyase (cyclizing; tricyclene-forming), no gene assigned.
- Phenylacetone + NADPH + H+ + Oxygen => Benzyl acetate + NADP+ + H2O in the cytosol. phenylacetone,NADPH:oxygen oxidoreductase, no gene assigned.
- trans,trans-Farnesyl diphosphate => (-)-alpha-Amorphene + Diphosphate in the cytosol. (2E,6E)-farnesyl-diphosphate diphosphate-lyase [cyclizing, (-)-alpha-amorphene-forming], no gene assigned.
- Diethyl (2R,3R)-2-methyl-3-hydroxysuccinate + NADP+ => Diethyl 2-methyl-3-oxosuccinate + NADPH + H+ in the cytosol. diethyl-(2R,3R)-2-methyl-3-hydroxysuccinate:NADP+ 3-oxidoreductase, no gene assigned.
- Succinyl-CoA + 3-Oxo acid => Succinate + 3-Oxoacyl-CoA in the cytosol. succinyl-CoA:3-oxo-acid CoA-transferase, no gene assigned.
- UDP-N-acetyl-alpha-D-glucosamine + Poly(ribitol phosphate) => UDP + N-Acetyl-D-glucosaminyl-poly(ribitol phosphate) in the cytosol. UDP-N-acetyl-D-glucosamine:poly(ribitol-phosphate) N-acetyl-D-glucosaminyltransferase, no gene assigned.
- Aryl dialkyl phosphate + H2O => Dialkyl phosphate + Phenol in the cytosol. rxn11584, no gene assigned.
- Aryl sulfate + Phenol => Phenol + Aryl sulfate in the cytosol. arylsulfate:phenol sulfotransferase, no gene assigned.
- Aryl sulfate + H2O => Phenol + Sulfate in the cytosol. aryl-sulfate sulfohydrolase, no gene assigned.
- 3'-Phosphoadenylyl sulfate + Phenol => Adenosine 3',5'-bisphosphate + Aryl sulfate in the cytosol. 3'-phosphoadenylylsulfate:phenol sulfotransferase, encoded by K01014.
- UDP-glucose + Phenol => UDP + Aryl beta-D-glucoside in the cytosol. UDP-glucose:phenol beta-D-glucosyltransferase, no gene assigned.
- KDO2-lipid IVA + CMP-3-deoxy-D-manno-octulosonate => alpha-Kdo-(2->8)-alpha-Kdo-(2->4)-alpha-Kdo-(2->6)-lipid IVA + CMP in the cytosol. CMP-3-deoxy-D-manno-oct-2-ulosonate:(KDO)2-lipid IVA 3-deoxy-D-manno-oct-2-ulosonate transferase [(2->8) glycosidic bond-forming], encoded by K02527.
- alpha-Kdo-(2->8)-alpha-Kdo-(2->4)-alpha-Kdo-(2->6)-lipid IVA + CMP-3-deoxy-D-manno-octulosonate => alpha-Kdo-(2->8)-[alpha-Kdo-(2->4)]-alpha-Kdo-(2->4)-alpha-Kdo-(2->6)-lipid IVA + CMP in the cytosol. CMP-3-deoxy-D-manno-oct-2-ulosonate:(KDO)3-lipid IVA 3-deoxy-D-manno-oct-2-ulosonate transferase [(2->4) glycosidic bond-forming], no gene assigned.
- Mycophenolic acid O-acyl-glucuronide + H2O => Mycophenolate + D-Glucuronate in the cytosol. mycophenolic acid O-acyl-glucuronide-ester hydrolase, no gene assigned.
- D-Glucuronate + NAD+ + H2O => D-Glucarate + NADH + H+ in the cytosol. D-glucuronate:NAD+ 1-oxidoreductase, no gene assigned.
- Sinapoyl-CoA + D-Glucarate => CoA + O-Sinapoylglucarate in the cytosol. sinapoyl-CoA:D-glucarate O-sinapoyltransferase, no gene assigned.
- Chlorogenate + D-Glucarate => Quinate + 2-O-Caffeoylglucarate in the cytosol. chlorogenate:D-glucarate 2-O-caffeoyltransferase, no gene assigned.
- Feruloyl-CoA + Quinate => CoA + 5-O-Feruloylquinic acid in the cytosol. feruloyl-CoA:quinate O-(hydroxycinnamoyl)transferase, no gene assigned.
- D-Glucuronate + NAD+ => D-Glucaro-1,5-lactone + NADH + H+ in the cytosol. D-glucuronate:NAD+ 1-oxidoreductase, no gene assigned.
- Formyl-L-methionyl peptide + H2O => Methionyl peptide + Formate in the cytosol. formyl-L-methionyl peptide amidohydrolase, no gene assigned.
- ATP + UDP-N-acetylmuramate + L-Alanyl-gamma-D-glutamyl-meso-2,6-diaminoheptanedioate => ADP + Orthophosphate + UDP-N-acetylmuramoyl-L-alanyl-gamma-D-glutamyl-meso-2,6-diaminopimelate in the cytosol. UDP-N-acetylmuramate:L-alanyl-gamma-D-glutamyl-meso-2,6-diaminoheptandioate ligase, no gene assigned.
- 7alpha,12alpha-Dihydroxy-3-oxochol-4-enoate => 12alpha-Hydroxy-3-oxochola-4,6-dienoate + H2O in the cytosol. 7alpha,12alpha-dihydroxy-3-oxochol-4-enoate hydro-lyase, encoded by K15872.
- 2-Butyloctyl sulfate + H2O => 2-Butyloctan-1-ol + Sulfate in the cytosol. branched primary-alkyl sulfate ester sulfohydrolase, no gene assigned.
- ATP + UDP-N-acetylmuramoyl-L-alanyl-D-glutamate + D-Lysine => ADP + Orthophosphate + N6-(UDP-N-acetyl-alpha-D-muramoyl-L-alanyl-gamma-D-glutamyl)-D-lysine in the cytosol. UDP-N-acetylmuramoyl-L-alanyl-D-glutamate:D-lysine alpha-ligase (ADP-forming), no gene assigned.
- ATP + tau-Protein => ADP + O-Phospho-tau-protein in the cytosol. ATP:tau-protein O-phosphotransferase, no gene assigned.
- Hexadecanal + CoA + NAD+ => Palmitoyl-CoA + NADH + H+ in the cytosol. hexadecanal:NAD+ oxidoreductase (CoA-acylating), no gene assigned.
- Palmitoyl-CoA + Dolichol => CoA + Dolichyl palmitate in the cytosol. palmitoyl-CoA:dolichol O-palmitoyltransferase, no gene assigned.
- Palmitoyl-CoA + Myelin proteolipid => CoA + Myelin proteolipid O-palmitoylprotein in the cytosol. palmitoyl-CoA:myelin-proteolipid O-palmitoyltransferase, no gene assigned.
- Palmitoyl-CoA + Ecdysone => CoA + Ecdysone palmitate in the cytosol. palmitoyl-CoA:ecdysone O-palmitoyltransferase, no gene assigned.
- Palmitoyl-CoA + Mucus glycoprotein => CoA + O-Palmitoylglycoprotein in the cytosol. fatty-acyl-CoA:mucus-glycoprotein fatty-acyltransferase, no gene assigned.
- Palmitoyl-CoA + Glycoprotein => CoA + N-Palmitoylglycoprotein in the cytosol. palmitoyl-CoA:glycoprotein N-palmitoyltransferase, no gene assigned.
- Pyrimidine 5'-nucleotide + H2O => Pyrimidine + D-Ribose 5-phosphate + H+ in the cytosol. pyrimidine-5'-nucleotide phosphoribo(deoxyribo)hydrolase, no gene assigned.
- Sphingoid base 1-phosphate + H2O => Sphingoid base + Orthophosphate in the cytosol. sphingoid base 1-phosphate phosphohydrolase, no gene assigned.
- 1-(3,4-Dimethoxyphenyl)-2-(2-methoxyphenoxy)propane-1,3-diol + Hydrogen peroxide => Veratraldehyde + o-Methoxyphenol + Glycolaldehyde + H2O in the cytosol. 1-(3,4-dimethoxyphenyl)-2-(2-methoxyphenoxy)propane-1,3-diol:hydrogen-peroxide oxidoreductase, no gene assigned.
- 2-Carboxyacyl-CoA + NADP+ => trans-2,3-Dehydroacyl-CoA + NADPH + CO2 + H+ in the cytosol. 2-carboxyacyl-CoA:NADP+ oxidoreductase (decarboxylating), no gene assigned.
- Ricinine + 2 H2O => 3-Carboxy-4-methoxy-N-methyl-2-pyridone + Ammonia in the cytosol. ricinine aminohydrolase, no gene assigned.
- 1-Hydroxy-2-naphthoate + Oxygen => (3E)-4-(2-Carboxyphenyl)-2-oxobut-3-enoate in the cytosol. 1-hydroxy-2-naphthoate:oxygen 1,2-oxidoreductase (decyclizing), no gene assigned.
- (3E)-4-(2-Carboxyphenyl)-2-oxobut-3-enoate + H2O => 2-Carboxybenzaldehyde + Pyruvate in the cytosol. (3E)-4-(2-carboxyphenyl)-2-oxobut-3-enoate 2-carboxybenzaldehyde-lyase, no gene assigned.
- (-)-Betonicine => Turicine in the cytosol. 4-hydroxyproline-betaine 2-epimerase, encoded by K21617.
- trans,trans-Farnesyl diphosphate => (-)-5-Epieremophilene + Diphosphate in the cytosol. (2E,6E)-farnesyl-diphosphate diphosphate-lyase [cyclizing, (-)-epieremophilene-forming], encoded by K23173.
- 2 Ubiquinol => 2 Ubiquinone + 4 H+ + 4 e- in the cytosol. R11885, no gene assigned.
- (2R,3R)-Flavan-3-ol + 2 NAD+ => Anthocyanidin with a 3-hydroxy group + 2 NADH + H+ in the cytosol. (2R,3R)-flavan-3-ol:NAD+ 3,4-oxidoreductase, encoded by K08695.
- Gibberellin A5 => Gibberellin A6 in the cytosol. rxn04221, no gene assigned.
- beta-D-Glucuronosyl-(1->4)-N-acetyl-alpha-D-glucosaminylproteoglycan + UDP-N-acetyl-alpha-D-glucosamine => UDP + N-Acetyl-alpha-D-glucosaminyl-(1->4)-beta-D-glucuronosyl-(1->4)-N-acetyl-alpha-D-glucosaminylproteoglycan in the cytosol. UDP-N-acetyl-D-glucosamine:beta-D-glucuronosyl-(1->4)-N-acetyl-alpha-D-glucosaminyl-proteoglycan 4-alpha-N-acetylglucosaminyltransferase, no gene assigned.
- 2-Hexaprenylphenol + Oxygen + NADPH => 2-Hexaprenyl-6-hydroxyphenol + NADP+ + H2O in the cytosol. rxn03388, no gene assigned.
- Propane-1,2-diol + NADP+ => Lactaldehyde + NADPH + H+ in the cytosol. propane-1,2-diol:NADP+ 1-oxidoreductase, encoded by K00011.
- Lactaldehyde + NAD+ => Methylglyoxal + NADH + H+ in the cytosol. lactaldehyde:NAD+ 1-oxidoreductase, encoded by K00011.
- Methylglyoxal + H2O + Oxygen => Pyruvate + Hydrogen peroxide in the cytosol. methylglyoxal:oxygen oxidoreductase, no gene assigned.
- (S)-Dihydroorotate + NADP+ => Orotate + NADPH + H+ in the cytosol. (S)-dihydroorotate:NADP+ oxidoreductase, no gene assigned.
- DNA 2,6-diamino-5-formamido-3,4-dihydro-4-oxopyrimidine => DNA containing guanine + H2O in the cytosol. rxn11912, no gene assigned.
- Phosphatidylcholine + Retinol-(cellular-retinol-binding-protein) => 2-Acyl-sn-glycero-3-phosphocholine + Retinyl-ester-(cellular-retinol-binding-protein) in the cytosol. phosphatidylcholine:retinol-(cellular-retinol-binding-protein) O-acyltransferase, no gene assigned.
- trans,trans-Farnesyl diphosphate => Viridiflorene + Diphosphate in the cytosol. (2E,6E)-farnesyl-diphosphate diphosphate-lyase (viridiflorene-forming), no gene assigned.
- (Glutathione-S-yl)(1H-indol-3-yl)acetonitrile + H2O => (L-Cysteinylglycine-S-yl)(1H-indol-3-yl)acetonitrile + L-Glutamate in the cytosol. (glutathione-S-yl)(1H-indol-3-yl)acetonitrile gamma-glutamylhydrolase, encoded by K22314.
- Ephedrine + NAD+ => (S)-2-Methylamino-1-phenylpropan-1-one + NADH + H+ in the cytosol. (-)-(1R,2S)-ephedrine:NAD+ 1-oxoreductase, no gene assigned.
- trans,trans-Farnesyl diphosphate + H2O => (+)-delta-Cadinol + Diphosphate in the cytosol. (2E,6E)-farnesyl-diphosphate diphosphate-lyase [(+)-delta-cadinol-forming], no gene assigned.
- Bis(4'-chlorophenyl)methane => 4-Chlorophenylacetate in the cytosol. rxn03770, no gene assigned.
- Phosphatidylglycerol + Membrane-derived-oligosaccharide D-glucose => 1,2-Diacyl-sn-glycerol + Membrane-derived-oligosaccharide 6-(glycerophospho)-D-glucose in the cytosol. phosphatidylglycerol:membrane-derived-oligosaccharide-D-glucose glycerophosphotransferase, no gene assigned.
- Squalene + FAD + H2O => Hydroxysqualene + FADH2 in the cytosol. squalene:FAD oxidoreductase (hydroxylating), no gene assigned.
- 1,2-Diacyl-3-beta-D-galactosyl-sn-glycerol + 2 H2O => 3-beta-D-Galactosyl-sn-glycerol + 2 Carboxylate in the cytosol. 1,2-diacyl-3-beta-D-galactosyl-sn-glycerol acylhydrolase, no gene assigned.
- 3-beta-D-Galactosyl-sn-glycerol + H2O => Galactose + Glycerol in the cytosol. galactosylglycerol galactohydrolase, no gene assigned.
- Octopamine => 4-Hydroxyphenylacetaldehyde + Ammonia in the cytosol. 1-(4-hydroxyphenyl)-2-aminoethanol hydro-lyase [deaminating; (4-hydroxyphenyl)acetaldehyde-forming];, no gene assigned.
- 1-Phosphatidyl-1D-myo-inositol 3,4-bisphosphate + H2O => 1-Phosphatidyl-1D-myo-inositol 4-phosphate + Orthophosphate in the cytosol. 1-phosphatidyl-1D-myo-inositol 3,4-bisphosphate 3-phosphohydrolase, encoded by K01108.
- 1-Phosphatidyl-1D-myo-inositol 4-phosphate + H2O => 1D-myo-Inositol 1,4-bisphosphate + 1,2-Diacyl-sn-glycerol in the cytosol. 1-phosphatidyl-1D-myo-inositol-4-phosphate inositolbisphosphohydrolase, encoded by K01116 or K05857 or K05858 or K05859 or K05860 or K05861 or K19006.
- Chlorophyll a => Chlorophyll b in the cytosol. R08585, no gene assigned.
- 7alpha,12alpha-Dihydroxy-3-oxochol-24-oyl-CoA + NAD+ => 7alpha,12alpha-Dihydroxy-3-oxochol-4-en-24-oyl-CoA + NADH + H+ in the cytosol. 3-oxocholoyl-CoA Delta4-oxidoreductase, no gene assigned.
- 7alpha,12alpha-Dihydroxy-3-oxochol-4-en-24-oyl-CoA => 12alpha-Hydroxy-3-oxochola-4,6-dien-24-oyl-CoA + H2O in the cytosol. 7alpha,12alpha-dihydroxy-3-oxochol-4-enoyl-CoA hydro-lyase (12alpha-hydroxy-3-oxochola-4,6-dienoyl-CoA-forming), encoded by K15872.
- (S)-2-Haloacid + H2O => (R)-2-Hydroxyacid + Halide in the cytosol. (S)-2-haloacid halidohydrolase, no gene assigned.
- (R)-2-Hydroxyacid + NAD+ => 2-Oxo acid + NADH + H+ in the cytosol. (R)-2-hydroxycarboxylate:NAD+ oxidoreductase, no gene assigned.
- (R)-2-Hydroxyacid + NADP+ => 2-Oxo acid + NADPH + H+ in the cytosol. (R)-2-hydroxycarboxylate:NADP+ oxidoreductase, encoded by K17064.
- Galactitol + NAD+ => L-Tagatose + NADH + H+ in the cytosol. galactitol:NAD+ 2-oxidoreductase (L-tagatose-forming), no gene assigned.
- 2 Mycothiol + NAD+ => Mycothione + NADH + H+ in the cytosol. mycothiol:NAD(P)+ oxidoreductase;, no gene assigned.
- 1-Alkyl-sn-glycero-3-phosphoethanolamine + H2O => 1-Alkyl-sn-glycero-3-phosphate + Ethanolamine in the cytosol. 1-alkyl-sn-glycero-3-phosphoethanolamine ethanolaminehydrolase, no gene assigned.
- Ethanolamine + H2O + Oxygen => Glycolaldehyde + Ammonia + Hydrogen peroxide in the cytosol. ethanolamine:oxygen oxidoreductase (deaminating), no gene assigned.
- 2 Propanal => 4-Hydroxyhexan-3-one in the cytosol. 4-hydroxy-3-hexanone propanal-lyase (propanal-forming), no gene assigned.
- 2-Succinylbenzoyl-CoA => 1,4-Dihydroxy-2-naphthoate + CoA in the cytosol. O-succinylbenzoyl-CoA 1,4-dihydroxy-2-naphthoate-lyase, no gene assigned.
- ATP + D-Hexose => ADP + D-Hexose 6-phosphate in the cytosol. ATP:D-hexose 6-phosphotransferase, no gene assigned.
- O-Acetyl-L-serine + 3,4-Dihydroxypyridine + H+ => 3-(3,4-Dihydroxypyridin-1-yl)-L-alanine + Acetate in the cytosol. O3-acetyl-L-serine acetate-lyase (adding 3,4-dihydroxypyridin-1-yl), no gene assigned.
- C23172 => L-Cysteinolate in the cytosol. cysteinolate racemase, no gene assigned.
- L-Cysteinolate + 2 NAD+ + H2O => L-Cysteate + 2 NADH + 2 H+ in the cytosol. L-cysteinolate:NAD+ oxidoreductase, no gene assigned.
- L-Cysteinolate + NAD+ => L-Cysteinal + NADH + H+ in the cytosol. R13671, no gene assigned.
- L-Cysteinal + NAD+ + H2O => L-Cysteate + NADH + H+ in the cytosol. R13672, no gene assigned.
- Hydrogen peroxide + NADPH + H+ => NADP+ + 2 H2O in the cytosol. NADPH:hydrogen-peroxide oxidoreductase, no gene assigned.
- C-Terminal [mycofactocin precursor peptide]-glycyl-3-amino-5-[(4-hydroxyphenyl)methyl]-4,4-dimethylpyrrolidin-2-one + H2O => C-Terminal [mycofactocin precursor peptide]-glycine + 3-Amino-5-[(4-hydroxyphenyl)methyl]-4,4-dimethylpyrrolidin-2-one in the cytosol. C-terminal [mycofactocin precursor peptide]-glycyl-3-amino-5-[(4-hydroxyphenyl)methyl]-4,4-dimethylpyrrolidin-2-one 3-amino-5-[(4-hydroxyphenyl)methyl]-4,4-dimethylpyrrolidin-2-one hydrolyase, no gene assigned.